Purine metabolism in Leuconostoc mesenteroides
Subsystem of Leuconostoc mesenteroides strain LK-151 (Tjmoutinho/Lactobacillus), a genome-scale metabolic model of Leuconostoc mesenteroides. It holds 46 reactions and 37 genes.
The model file names no subsystems; reactions are grouped by the subsystem or pathway that their identifiers have in BiGG, VMH, KEGG or MetaCyc, so a group may be only a fragment of its pathway.

- H2O + Guanosine 3',5'-bis(diphosphate) => PPi + GDP in the cytosol. guanosine-3',5'-bis(diphosphate) 3'-diphosphohydrolase (EC 3.1.7.2), encoded by 1245__SBML_DOT0SBML_DOT__peg_._1598.
- ATP + AMP + H+ <=> 2 ADP in the cytosol. ATP:AMP phosphotransferase (EC 2.7.4.3), encoded by 1245__SBML_DOT0SBML_DOT__peg_._414.
- GTP + trdrd => H2O + dGTP + trdox in the cytosol. 2'-Deoxyguanosine 5'-triphosphate:oxydized-thioredoxin 2'-oxidoreductase (EC 1.17.4.2), encoded by 1245__SBML_DOT0SBML_DOT__peg_._1846.
- ATP + dGDP <=> ADP + dGTP in the cytosol. ATP:dGDP phosphotransferase (EC 2.7.4.6), encoded by 1245__SBML_DOT0SBML_DOT__peg_._1878.
- ATP + Deoxyguanosine <=> ADP + H+ + dGMP in the cytosol. ATP:deoxyguanosine 5'-phosphotransferase (EC 2.7.1.113), encoded by ((1245__SBML_DOT0SBML_DOT__peg_._488 or 1245__SBML_DOT0SBML_DOT__peg_._808) and (1245__SBML_DOT0SBML_DOT__peg_._488 or 1245__SBML_DOT0SBML_DOT__peg_._808)) or (1245__SBML_DOT0SBML_DOT__peg_._488 or 1245__SBML_DOT0SBML_DOT__peg_._808).
- ATP + H+ + dGMP <=> ADP + dGDP in the cytosol. ATP:(d)GMP phosphotransferase (EC 2.7.4.12, 2.7.4.8), encoded by 1245__SBML_DOT0SBML_DOT__peg_._2011 or 1245__SBML_DOT0SBML_DOT__peg_._2011.
- H2O + Adenosine <=> D-Ribose + Adenine in the cytosol. Adenosine ribohydrolase (EC 3.2.2.1, 3.2.2.7, 3.2.2.8), encoded by 1245__SBML_DOT0SBML_DOT__peg_._1000 or 1245__SBML_DOT0SBML_DOT__peg_._491.
- H2O + Xanthosine <=> D-Ribose + XAN in the cytosol. Xanthosine ribohydrolase (EC 3.2.2.1, 3.2.2.8), encoded by 1245__SBML_DOT0SBML_DOT__peg_._1000 or 1245__SBML_DOT0SBML_DOT__peg_._491.
- H2O + Inosine <=> D-Ribose + HYXN in the cytosol. Inosine ribohydrolase (EC 3.2.2.1, 3.2.2.2, 3.2.2.8), encoded by 1245__SBML_DOT0SBML_DOT__peg_._1000 or 1245__SBML_DOT0SBML_DOT__peg_._491.
- H2O + Guanosine <=> D-Ribose + Guanine in the cytosol. Guanosine ribohydrolase (EC 3.2.2.1, 3.2.2.8), encoded by 1245__SBML_DOT0SBML_DOT__peg_._1000 or 1245__SBML_DOT0SBML_DOT__peg_._491.
- PRPP + Guanine => PPi + H+ + GMP in the cytosol. GMP:diphosphate 5-phospho-alpha-D-ribosyltransferase (EC 2.4.2.22, 2.4.2.7, 2.4.2.8), encoded by 1245__SBML_DOT0SBML_DOT__peg_._1620 or 1245__SBML_DOT0SBML_DOT__peg_._598.
- ATP + H+ + GMP <=> ADP + GDP in the cytosol. ATP:GMP phosphotransferase (EC 2.7.4.8), encoded by 1245__SBML_DOT0SBML_DOT__peg_._2011 or 1245__SBML_DOT0SBML_DOT__peg_._2011.
- H2O + H+ + Guanine => NH3 + XAN in the cytosol. Guanine aminohydrolase (EC 3.5.4.3), encoded by 1245__SBML_DOT0SBML_DOT__peg_._1011.
- PRPP + XAN => PPi + H+ + XMP in the cytosol. XMP:pyrophosphate phosphoribosyltransferase (EC 2.4.2.22, 2.4.2.8), encoded by (1245__SBML_DOT0SBML_DOT__peg_._1620 or 1245__SBML_DOT0SBML_DOT__peg_._598) or 1245__SBML_DOT0SBML_DOT__peg_._226.
- H2O + NAD + IMP <=> NADH + H+ + XMP in the cytosol. IMP:NAD+ oxidoreductase (EC 1.1.1.205), encoded by 1245__SBML_DOT0SBML_DOT__peg_._836.
- PRPP + HYXN => PPi + H+ + IMP in the cytosol. IMP:diphosphate phospho-D-ribosyltransferase (EC 2.4.2.8), encoded by 1245__SBML_DOT0SBML_DOT__peg_._1620 or 1245__SBML_DOT0SBML_DOT__peg_._598.
- GTP + L-Aspartate + IMP => Phosphate + GDP + 2 H+ + Adenylosuccinate in the cytosol. IMP:L-aspartate ligase (GDP-forming) (EC 6.3.4.4), encoded by 1245__SBML_DOT0SBML_DOT__peg_._1761.
- Adenylosuccinate <=> AMP + Fumarate in the cytosol. N6-(1,2-dicarboxyethyl)AMP AMP-lyase (fumarate-forming) (EC 4.3.2.2), encoded by 1245__SBML_DOT0SBML_DOT__peg_._1621 or 1245__SBML_DOT0SBML_DOT__peg_._1621.
- SAICAR <=> H+ + Fumarate + AICAR in the cytosol. 1-(5'-Phosphoribosyl)-5-amino-4-(N-succinocarboxamide)-imidazole AMP-lyase (EC 4.3.2.2), encoded by 1245__SBML_DOT0SBML_DOT__peg_._1621 or 1245__SBML_DOT0SBML_DOT__peg_._1621.
- 10-Formyltetrahydrofolate + AICAR <=> Tetrahydrofolate + FAICAR in the cytosol. 10-Formyltetrahydrofolate:5'-phosphoribosyl-5-amino-4-imidazolecarboxamide formyltransferase (EC 2.1.2.3), encoded by 1245__SBML_DOT0SBML_DOT__peg_._925 and 1245__SBML_DOT0SBML_DOT__peg_._925.
- 10-Formyltetrahydrofolate + GAR <=> H+ + Tetrahydrofolate + N-Formyl-GAR in the cytosol. 10-Formyltetrahydrofolate:5'-phosphoribosylglycinamide formyltransferase (EC 2.1.2.2), encoded by 1245__SBML_DOT0SBML_DOT__peg_._924 or 1245__SBML_DOT0SBML_DOT__peg_._924.
- H2O + ATP + L-Glutamine + N-Formyl-GAR => ADP + Phosphate + L-Glutamate + H+ + 5'-Phosphoribosylformylglycinamidine in the cytosol. 5'-Phosphoribosylformylglycinamide:L-glutamine amido-ligase (ADP-forming) (EC 6.3.5.3), encoded by 1245__SBML_DOT0SBML_DOT__peg_._919 and 1245__SBML_DOT0SBML_DOT__peg_._920 and 1245__SBML_DOT0SBML_DOT__peg_._921.
- ATP + 5'-Phosphoribosylformylglycinamidine <=> ADP + Phosphate + H+ + AIR in the cytosol. 2-(Formamido)-N1-(5-phosphoribosyl)acetamidine cyclo-ligase (ADP-forming) (EC 6.3.3.1), encoded by 1245__SBML_DOT0SBML_DOT__peg_._923 or 1245__SBML_DOT0SBML_DOT__peg_._923.
- H2O + IMP <=> FAICAR in the cytosol. IMP 1,2-hydrolase (decyclizing) (EC 2.1.2.3, 3.5.4.10), encoded by 1245__SBML_DOT0SBML_DOT__peg_._925 and 1245__SBML_DOT0SBML_DOT__peg_._925.
- H2O + H+ + Adenine => NH3 + HYXN in the cytosol. Adenine aminohydrolase (EC 3.5.4.2), encoded by 1245__SBML_DOT0SBML_DOT__peg_._879.
- PRPP + Adenine => PPi + AMP + H+ in the cytosol. AMP:diphosphate phospho-D-ribosyltransferase (EC 2.4.2.7, 2.4.2.8), encoded by 1245__SBML_DOT0SBML_DOT__peg_._1773.
- H2O + L-Glutamine + PRPP => PPi + L-Glutamate + H+ + 5-Phosphoribosylamine in the cytosol. 5-phosphoribosylamine:diphosphate phospho-alpha-D-ribosyltransferase (glutamate-amidating) (EC 2.4.2.14), encoded by 1245__SBML_DOT0SBML_DOT__peg_._922 or 1245__SBML_DOT0SBML_DOT__peg_._1363.
- ATP + Glycine + 5-Phosphoribosylamine => ADP + Phosphate + H+ + GAR in the cytosol. 5-Phospho-D-ribosylamine:glycine ligase (ADP-forming) (EC 6.3.4.13), encoded by 1245__SBML_DOT0SBML_DOT__peg_._897.
- ATP + GDP <=> ADP + GTP in the cytosol. ATP:GDP phosphotransferase (EC 2.7.4.6), encoded by 1245__SBML_DOT0SBML_DOT__peg_._1878.
- ATP + L-Aspartate + 5'-Phosphoribosyl-4-carboxy-5-aminoimidazole => ADP + Phosphate + H+ + SAICAR in the cytosol. 1-(5-Phosphoribosyl)-5-amino-4-carboxyimidazole:L-aspartate ligase (ADP-forming) (EC 6.3.2.6), encoded by 1245__SBML_DOT0SBML_DOT__peg_._918 or 1245__SBML_DOT0SBML_DOT__peg_._923.
- ATP + IDP <=> ADP + ITP in the cytosol. ATP:IDP phosphotransferase (EC 2.7.4.6), encoded by 1245__SBML_DOT0SBML_DOT__peg_._1878.
- H2O + ADPribose => AMP + 2 H+ + ribose-5-phosphate in the cytosol. ADPribose ribophosphohydrolase (EC 3.6.1.-, 3.6.1.13, 3.6.1.21), encoded by 1245__SBML_DOT0SBML_DOT__peg_._902.
- ATP + Deoxyadenosine <=> ADP + H+ + dAMP in the cytosol. ATP:deoxyadenosine 5'-phosphotransferase (EC 2.7.1.76), encoded by (1245__SBML_DOT0SBML_DOT__peg_._488 or 1245__SBML_DOT0SBML_DOT__peg_._808) and (1245__SBML_DOT0SBML_DOT__peg_._488 or 1245__SBML_DOT0SBML_DOT__peg_._808).
- ATP + H+ + dAMP <=> ADP + dADP in the cytosol. ATP:dAMP phosphotransferase (EC 2.7.4.11, 2.7.4.3), encoded by 1245__SBML_DOT0SBML_DOT__peg_._414.
- ATP + dADP <=> ADP + dATP in the cytosol. ATP:dADP phosphotransferase (EC 2.7.4.6), encoded by 1245__SBML_DOT0SBML_DOT__peg_._1878.
- ADP + trdrd => H2O + dADP + trdox in the cytosol. 2'-Deoxyadenosine 5'-diphosphate:oxidized-thioredoxin 2'-oxidoreductase (EC 1.17.4.1), encoded by 1245__SBML_DOT0SBML_DOT__peg_._449 and 1245__SBML_DOT0SBML_DOT__peg_._450 and 1245__SBML_DOT0SBML_DOT__peg_._451.
- ATP + GTP <=> AMP + 2 H+ + Guanosine 5'-triphosphate,3'-diphosphate in the cytosol. ATP:GTP 3'-diphosphotransferase (EC 2.7.6.5), encoded by 1245__SBML_DOT0SBML_DOT__peg_._1598 or (1245__SBML_DOT0SBML_DOT__peg_._873 or 1245__SBML_DOT0SBML_DOT__peg_._874).
- ATP + Adenosine <=> ADP + AMP + H+ in the cytosol. ATP:adenosine 5'-phosphotransferase (EC 2.7.1.20, 2.7.1.74), encoded by 1245__SBML_DOT0SBML_DOT__peg_._722.
- GDP + trdrd => H2O + dGDP + trdox in the cytosol. 2'-Deoxyguanosine 5'-diphosphate:oxidized-thioredoxin 2'-oxidoreductase (EC 1.17.4.1), encoded by 1245__SBML_DOT0SBML_DOT__peg_._449 and 1245__SBML_DOT0SBML_DOT__peg_._450 and 1245__SBML_DOT0SBML_DOT__peg_._451.
- H2O + 5-Hydroxyisourate => H+ + 5-Hydroxy-2-oxo-4-ureido-2,5-dihydro-1H-imidazole-5-carboxylate in the cytosol. 5-Hydroxyisourate amidohydrolase (EC 3.5.2.17), encoded by 1245__SBML_DOT0SBML_DOT__peg_._1398.
- 5-Hydroxy-2-oxo-4-ureido-2,5-dihydro-1H-imidazole-5-carboxylate => CO2 + (R)-Allantoin in the cytosol. rxn04457, no gene assigned.
- H2O + 2 H+ + Allantoate => CO2 + NH3 + Ureidoglycine in the cytosol. allantoate amidinohydrolase (decarboxylating) (EC 3.5.3.9), encoded by 1245__SBML_DOT0SBML_DOT__peg_._1342.
- H2O + Ureidoglycine <=> NH3 + Ureidoglycolate in the cytosol. Ureidoglycine aminohydrolase (EC 3.5.3.-, 3.5.3.26), encoded by 1245__SBML_DOT0SBML_DOT__peg_._1342.
- H2O + H+ + Deoxyadenosine => NH3 + Deoxyinosine in the cytosol. Deoxyadenosine aminohydrolase (EC 3.5.4.4), encoded by 1245__SBML_DOT0SBML_DOT__peg_._1011.
- H2O + H+ + Adenosine => NH3 + Inosine in the cytosol. Adenosine aminohydrolase (EC 3.5.4.4), encoded by 1245__SBML_DOT0SBML_DOT__peg_._1011.
- ATP + trdrd => H2O + dATP + trdox in the cytosol. 2'-Deoxyadenosine 5'-triphosphate:oxydized-thioredoxin 2'-oxidoreductase (EC 1.17.4.2), encoded by 1245__SBML_DOT0SBML_DOT__peg_._1846.

Genes: 1245__SBML_DOT0SBML_DOT__peg_._1620, 1245__SBML_DOT0SBML_DOT__peg_._598, 1245__SBML_DOT0SBML_DOT__peg_._1621, 1245__SBML_DOT0SBML_DOT__peg_._1598, 1245__SBML_DOT0SBML_DOT__peg_._414, 1245__SBML_DOT0SBML_DOT__peg_._879, 1245__SBML_DOT0SBML_DOT__peg_._1846, 1245__SBML_DOT0SBML_DOT__peg_._488, 1245__SBML_DOT0SBML_DOT__peg_._808, 1245__SBML_DOT0SBML_DOT__peg_._1000, 1245__SBML_DOT0SBML_DOT__peg_._491, 1245__SBML_DOT0SBML_DOT__peg_._1773, 1245__SBML_DOT0SBML_DOT__peg_._922, 1245__SBML_DOT0SBML_DOT__peg_._1363, 1245__SBML_DOT0SBML_DOT__peg_._1878, 1245__SBML_DOT0SBML_DOT__peg_._1761, 1245__SBML_DOT0SBML_DOT__peg_._2011, 1245__SBML_DOT0SBML_DOT__peg_._918, 1245__SBML_DOT0SBML_DOT__peg_._923, 1245__SBML_DOT0SBML_DOT__peg_._226, 1245__SBML_DOT0SBML_DOT__peg_._925, 1245__SBML_DOT0SBML_DOT__peg_._902, 1245__SBML_DOT0SBML_DOT__peg_._1342, 1245__SBML_DOT0SBML_DOT__peg_._897, 1245__SBML_DOT0SBML_DOT__peg_._449, 1245__SBML_DOT0SBML_DOT__peg_._450, 1245__SBML_DOT0SBML_DOT__peg_._451, 1245__SBML_DOT0SBML_DOT__peg_._873, 1245__SBML_DOT0SBML_DOT__peg_._874, 1245__SBML_DOT0SBML_DOT__peg_._836, 1245__SBML_DOT0SBML_DOT__peg_._919, 1245__SBML_DOT0SBML_DOT__peg_._920, 1245__SBML_DOT0SBML_DOT__peg_._921, 1245__SBML_DOT0SBML_DOT__peg_._722, 1245__SBML_DOT0SBML_DOT__peg_._1398, 1245__SBML_DOT0SBML_DOT__peg_._1011, 1245__SBML_DOT0SBML_DOT__peg_._924